1437007.3 (emmamglass/PATHGENN): Transport
Organism: Streptococcus pyogenes STAB902
24 reactions.
The model file names no subsystems; reactions are grouped by the subsystem or pathway that their identifiers have in BiGG, VMH, KEGG or MetaCyc, so a group may be only a fragment of its pathway.

reaction | equation | compartment | EC | gene rule | PMID
L-lysine transport via diffusion (extracellular to periplasm) | L-Lysine [extracellular] → L-Lysine [cytosol] | several | - | - | -
magnesium transport in/out via permease (no H+) | Mg [extracellular] → Mg [cytosol] | several | 1.A.35.-.- | - | -
L-proline transport via diffusion (extracellular to periplasm) | L-Proline [extracellular] → L-Proline [cytosol] | several | - | - | -
manganese transport in via permease (no H+) | Mn2+ [extracellular] → Mn2+ [cytosol] | several | - | - | -
calcium (Ca+2) transport via diffusion (extracellular to periplasm) | Ca2+ [extracellular] → Ca2+ [cytosol] | several | - | - | -
chloride (Cl-1) transport via diffusion (extracellular to periplasm) | Cl- [extracellular] → Cl- [cytosol] | several | - | - | -
L-phenylalanine transport via diffusion (extracellular to periplasm) | L-Phenylalanine [extracellular] → L-Phenylalanine [cytosol] | several | - | - | -
tryptophan uptake | L-Tryptophan [extracellular] → L-Tryptophan [cytosol] | several | - | - | -
glycine transport in via sodium symport (periplasm) | Glycine [extracellular] + Na+ [extracellular] → Na+ [cytosol] + Glycine [cytosol] | several | - | - | -
sodium independent glutamine/arginine exchange | L-Arginine [extracellular] + L-Glutamine [extracellular] → L-Arginine [cytosol] + L-Glutamine [cytosol] | several | - | - | -
L-cysteine transport via diffusion (extracellular to periplasm) | L-Cysteine [extracellular] → L-Cysteine [cytosol] | several | - | - | -
aspartate-glutamate peroxisomal shuttle | L-Glutamate [extracellular] + L-Aspartate [extracellular] → L-Glutamate [cytosol] + L-Aspartate [cytosol] | several | - | - | -
L-tyrosine transport via diffusion (extracellular to periplasm) | L-Tyrosine [extracellular] → L-Tyrosine [cytosol] | several | - | - | -
Potassium uptake | K+ [extracellular] → K+ [cytosol] | several | 1.A.1.-.- | - | -
L-threonine transport via diffusion (extracellular to periplasm) | L-Threonine [extracellular] → L-Threonine [cytosol] | several | - | - | -
cobalt (Co+2) transport via diffusion (extracellular to periplasm) | Co2+ [extracellular] → Co2+ [cytosol] | several | - | - | -
Trans-Rxnbwi-115362.Ce.Maizeexp.Asn_Asn | L-Asparagine [extracellular] → L-Asparagine [cytosol] | several | - | - | -
L-serine transport via diffusion (extracellular to periplasm) | L-Serine [extracellular] → L-Serine [cytosol] | several | - | - | -
glucose transport via diffusion (extracellular to periplasm) | D-Glucose [extracellular] → D-Glucose [cytosol] | several | - | - | -
L-isoleucine transport via diffusion (extracellular to periplasm) | L-Isoleucine [extracellular] → L-Isoleucine [cytosol] | several | - | - | -
L-histidine transport via diffusion (extracellular to periplasm) | L-Histidine [extracellular] → L-Histidine [cytosol] | several | - | - | -
Trans-Rxnbwi-115362.Ce.Maizeexp.Val_Val | L-Valine [extracellular] → L-Valine [cytosol] | several | - | - | -
L-leucine transport via diffusion (extracellular to periplasm) | L-Leucine [extracellular] → L-Leucine [cytosol] | several | - | - | -
L-methionine transport via diffusion (extracellular to periplasm) | L-Methionine [extracellular] → L-Methionine [cytosol] | several | - | - | -